Autophagy - yeast in Rhodotorula toruloides NP11
Subsystem of Rhodosporidium toruloides-GEM_v1.3.0 (ranaabarghout/kinGEMs), a genome-scale metabolic model of Rhodotorula toruloides NP11. It holds 13 reactions and 6 genes.
The model file names no subsystems; reactions are grouped by the subsystem or pathway that their identifiers have in BiGG, VMH, KEGG or MetaCyc, so a group may be only a fragment of its pathway.

- 1D-myo-inositol 1,4,5-trisphosphate + ATP + H+ -> 1D-myo-inositol 1,4,5,6-tetrakisphosphate + ADP in the nucleus. inositol-1,4,5-triphosphate 6-kinase, nucleus (EC 2.7.1.151), encoded by RHTO_06284. Included by getModelFromHomology
- 1D-myo-inositol 1,4,5,6-tetrakisphosphate + ATP + H+ -> ADP + myo-inositol 1,3,4,5,6-pentakisphosphate in the nucleus. inositol-1,4,5,6- tetrakisphosphate 3-kinase, nucleus (EC 2.7.1.151), encoded by RHTO_06284. Included by getModelFromHomology
- 1D-myo-inositol 1,4,5-trisphosphate + ATP + H+ -> 1D-myo-inositol 1,3,4,5-tetrakisphosphate + ADP in the nucleus. inositol-1,4,5-trisphosphate 3-kinase, nucleus (EC 2.7.1.151), encoded by RHTO_06284. Included by getModelFromHomology
- 1D-myo-inositol 1,3,4,5-tetrakisphosphate + ATP + H+ -> ADP + myo-inositol 1,3,4,5,6-pentakisphosphate in the nucleus. inositol-1,3,4,5-triphosphate 6-kinase, nucleus (EC 2.7.1.151), encoded by RHTO_06284. Included by getModelFromHomology
- L-serine + palmitoyl-CoA -> 3-ketosphinganine + carbon dioxide + coenzyme A in the endoplasmic reticulum. serine palmitotransferase (EC 2.3.1.50), encoded by RHTO_01432 and RHTO_06834. Included by getModelFromHomology
- H+ [vacuole] + L-asparagine [vacuole] -> H+ [cytoplasm] + L-asparagine [cytoplasm]. L-aspartate transport, encoded by RHTO_03777 or RHTO_04969. Included by getModelFromHomology
- H+ [vacuole] + L-glutamine [vacuole] -> H+ [cytoplasm] + L-glutamine [cytoplasm]. L-glutamine transport, encoded by RHTO_03777 or RHTO_04969. Included by getModelFromHomology
- L-isoleucine [vacuole] -> L-isoleucine [cytoplasm]. L-isoleucine transport, encoded by RHTO_06993. Included by getModelFromHomology
- H+ [vacuole] + L-isoleucine [vacuole] -> H+ [cytoplasm] + L-isoleucine [cytoplasm]. L-isoleucine transport, encoded by RHTO_03777 or RHTO_04969. Included by getModelFromHomology
- L-leucine [vacuole] -> L-leucine [cytoplasm]. L-leucine transport, vacuoluar, encoded by RHTO_06993. Included by getModelFromHomology
- H+ [vacuole] + L-leucine [vacuole] -> H+ [cytoplasm] + L-leucine [cytoplasm]. L-leucine transport, vacuoluar, encoded by RHTO_03777 or RHTO_04969. Included by getModelFromHomology
- L-tyrosine [vacuole] -> L-tyrosine [cytoplasm]. L-tyrosine transport, encoded by RHTO_06993. Included by getModelFromHomology
- H+ [vacuole] + L-tyrosine [vacuole] -> H+ [cytoplasm] + L-tyrosine [cytoplasm]. L-tyrosine transport, encoded by RHTO_03777 or RHTO_04969. Included by getModelFromHomology